Tryptophan metabolism - Ensifer adhaerens Casida A
KEGG pathway eah00380
Organism: Ensifer adhaerens Casida A (Prokaryotes > Bacteria > Alphaproteobacteria > Ensifer)
Derived from the reference map by orthology, which does not show that the pathway is active here.
Class: Metabolism > Amino acid metabolism

## Reactions
L-Tryptophan => L-Formylkynurenine. L-Tryptophan + Oxygen <=> L-Formylkynurenine (R00678, EC 1.13.11.11). Catalysed by tryptophan 2,3-dioxygenase: FA04_32365.
3-Hydroxy-L-kynurenine => 3-Hydroxyanthranilate. 3-Hydroxy-L-kynurenine + H2O <=> 3-Hydroxyanthranilate + L-Alanine (R02668, EC 3.7.1.3). Catalysed by kynureninase: FA04_32135, FA04_32400.
3-Hydroxyanthranilate => 2-Amino-3-carboxymuconate semialdehyde. 3-Hydroxyanthranilate + Oxygen <=> 2-Amino-3-carboxymuconate semialdehyde (R02665, EC 1.13.11.6). Catalysed by 3-hydroxyanthranilate 3,4-dioxygenase: FA04_32115.
5-Hydroxy-L-tryptophan => Serotonin. 5-Hydroxy-L-tryptophan <=> Serotonin + CO2 (R02701, EC 4.1.1.28). Catalysed by aromatic-L-amino-acid/L-tryptophan decarboxylase: FA04_27405, FA04_32555.
L-Tryptophan => Tryptamine. L-Tryptophan <=> Tryptamine + CO2 (R00685, EC 4.1.1.105, 4.1.1.28). Catalysed by aromatic-L-amino-acid/L-tryptophan decarboxylase: FA04_27405, FA04_32555.
3-Hydroxyanthranilate => Cinnavalininate. 2 3-Hydroxyanthranilate + 4 Oxygen <=> Cinnavalininate + 2 Superoxide + 2 Hydrogen peroxide + 2 H+ (R02670, EC 1.11.1.21, 1.11.1.6). Catalysed by catalase: FA04_01970, FA04_33840; catalase-peroxidase: FA04_20865.
Indole-3-acetaldehyde => Indole-3-acetate. Indole-3-acetaldehyde + NAD+ + H2O <=> Indole-3-acetate + NADH + H+ (R02678, EC 1.2.1.3). Catalysed by aldehyde dehydrogenase (NAD+): FA04_13330, FA04_19940, FA04_22305, FA04_26220, FA04_27135.
(Indol-3-yl)acetamide => Indole-3-acetate. (Indol-3-yl)acetamide + H2O <=> Indole-3-acetate + Ammonia (R03096, EC 3.5.1.4). Catalysed by amidase: FA04_25755, FA04_27675, FA04_32260.
3-Indoleacetonitrile => (Indol-3-yl)acetamide. (Indol-3-yl)acetamide <=> 3-Indoleacetonitrile + H2O (R04020, EC 4.2.1.84). Catalysed by nitrile hydratase subunit beta: FA04_10460.
L-Formylkynurenine => Formylanthranilate. L-Formylkynurenine + H2O <=> Formylanthranilate + L-Alanine (R03936, EC 3.7.1.3). Catalysed by kynureninase: FA04_32135, FA04_32400.
L-Kynurenine => Anthranilate. L-Kynurenine + H2O <=> Anthranilate + L-Alanine (R00987, EC 3.7.1.3). Catalysed by kynureninase: FA04_32135, FA04_32400.
2-Oxoadipate => Glutaryl-CoA. 2-Oxoadipate + CoA + NAD+ <=> Glutaryl-CoA + CO2 + NADH + H+ (R01933, EC 1.2.1.-). Catalysed by dihydrolipoyl dehydrogenase: FA04_06060, FA04_15915, FA04_16545; 2-oxoglutarate dehydrogenase E2 component (dihydrolipoamide succinyltransferase): FA04_16575.
Glutaryl-CoA => Crotonoyl-CoA. Glutaryl-CoA + Electron-transferring flavoprotein <=> Crotonoyl-CoA + Reduced electron-transferring flavoprotein + CO2 (R02488, EC 1.3.8.6). Catalysed by glutaryl-CoA dehydrogenase: FA04_22640, FA04_32450.
Crotonoyl-CoA => (S)-3-Hydroxybutanoyl-CoA. (S)-3-Hydroxybutanoyl-CoA <=> Crotonoyl-CoA + H2O (R03026, EC 4.2.1.17). Catalysed by enoyl-CoA hydratase: FA04_19735; 3-hydroxyacyl-CoA dehydrogenase / enoyl-CoA hydratase / 3-hydroxybutyryl-CoA epimerase: FA04_00835.
(S)-3-Hydroxybutanoyl-CoA => Acetoacetyl-CoA. (S)-3-Hydroxybutanoyl-CoA + NAD+ <=> Acetoacetyl-CoA + NADH + H+ (R01975, EC 1.1.1.35). Catalysed by 3-hydroxyacyl-CoA dehydrogenase / enoyl-CoA hydratase / 3-hydroxybutyryl-CoA epimerase: FA04_00835.
Acetoacetyl-CoA => Acetyl-CoA. 2 Acetyl-CoA <=> CoA + Acetoacetyl-CoA (R00238, EC 2.3.1.9). Catalysed by acetyl-CoA C-acetyltransferase: FA04_00845, FA04_02580, FA04_15920, FA04_17305.
5-Hydroxykynurenine => 5-Hydroxykynurenamine. 5-Hydroxykynurenamine + CO2 <=> 5-Hydroxykynurenine (R04909, EC 4.1.1.28). Catalysed by aromatic-L-amino-acid/L-tryptophan decarboxylase: FA04_27405, FA04_32555.
5-Hydroxyindoleacetaldehyde => 5-Hydroxyindoleacetate. 5-Hydroxyindoleacetaldehyde + NAD+ + H2O <=> 5-Hydroxyindoleacetate + H+ + NADH (R04903, EC 1.2.1.3). Catalysed by aldehyde dehydrogenase (NAD+): FA04_13330, FA04_19940, FA04_22305, FA04_26220, FA04_27135.
